Methionine Metabolism in Alistipes finegoldii DSM 17242
Subsystem of EMBL GEMs Alistipes finegoldii DSM 17242, a genome-scale metabolic model of Alistipes finegoldii DSM 17242. It holds 14 reactions and 7 genes.
The model file names no subsystems; reactions are grouped by the subsystem or pathway that their identifiers have in BiGG, VMH, KEGG or MetaCyc, so a group may be only a fragment of its pathway.

reaction | equation | compartment | EC | gene rule | PMID
AHCi: Adenosylhomocysteinase | S-Adenosyl-L-homocysteine + H2O <-> Adenosine + L-Homocysteine | cytosol | 3.3.1.1 | ahcY | -
METS: Methionine synthase | 5-Methyltetrahydrofolate + L-Homocysteine -> H+ + L-Methionine + 5,6,7,8-Tetrahydrofolate | cytosol | 2.1.1.13 | WP_014774585.1 | -
METAT: Methionine adenosyltransferase | ATP + H2O + L-Methionine -> S-Adenosyl-L-methionine + Phosphate + Diphosphate | cytosol | 2.5.1.6 | metK | -
METOX1s: Methionine oxidation (spontaneous) | Hydrogen peroxide + L-Methionine -> H2O + L-Methionine Sulfoxide | cytosol | - | none (spontaneous) | -
METSOXR1: L-methionine-S-oxide reductase | L-Methionine Sulfoxide + Reduced thioredoxin -> H2O + L-Methionine + Oxidized thioredoxin | cytosol | 1.8.4.14 | WP_042493801.1 | -
METOX2s: Methionine oxidation 2 (spontaneous) | Hydrogen peroxide + L-Methionine -> H2O + L-methionine-R-sulfoxide | cytosol | - | none (spontaneous) | -
METSOXR2: L-methionine-R-sulfoxide reductase | L-methionine-R-sulfoxide + Reduced thioredoxin -> H2O + L-Methionine + Oxidized thioredoxin | cytosol | 1.8.4.14 | WP_042493801.1 | -
METS_1: METS | 5-Methyltetrahydrofolate + L-Homocysteine -> L-Methionine + 5,6,7,8-Tetrahydrofolate | cytosol | 2.1.1.13 | WP_014774585.1 | -
HSERTA: Homoserine O trans acetylase | Acetyl-CoA + L-Homoserine <-> CoA + O Acetyl L homoserine | cytosol | 2.3.1.31 | WP_014776558.1 or WP_014776559.1 | -
AHSERL2: O acetylhomoserine  thiol  lyase | Hydrogen sulfide + O Acetyl L homoserine -> Acetate + H+ + L-Homocysteine | cytosol | 2.5.1.49 | WP_014776558.1 | -
HSST: Homoserine O-succinyltransferase | L-Homoserine + Succinyl-CoA -> CoA + O-Succinyl-L-homoserine | cytosol | 2.3.1.46 | - | -
SHSL1: O-succinylhomoserine lyase (L-cysteine) | L-Cysteine + O-Succinyl-L-homoserine -> L-Cystathionine + H+ + Succinate | cytosol | 2.5.1.48 | WP_014776558.1 | -
CYSTL: Cystathionine b-lyase | L-Cystathionine + H2O -> L-Homocysteine + Ammonium + Pyruvate | cytosol | 4.4.1.8 | WP_014776407.1 | -
SHSL2r: O-succinylhomoserine lyase (H2S) | Hydrogen sulfide + O-Succinyl-L-homoserine -> H+ + L-Homocysteine + Succinate | cytosol | 2.5.1.48 | WP_014776558.1 | -

Genes: ahcY, WP_014776558.1, WP_014776407.1, WP_014776559.1, metK, WP_014774585.1, WP_042493801.1